M_xanthus_model_V4 (BondonMickael/M_xanthus-E_coli-Predation): Benzoate degradation
Organism: an organism or community that the file does not name
3 reactions and 7 genes.
The model file names no subsystems; reactions are grouped by the subsystem or pathway that their identifiers have in BiGG, VMH, KEGG or MetaCyc, so a group may be only a fragment of its pathway.

1. (S)-3-Hydroxybutanoyl-CoA:NADP+ oxidoreductase, EC 1.1.1.157
   (S)-3-Hydroxybutyryl-CoA + NADP ⇌ Acetoacetyl-CoA + H+ + NADPH  (cytosol)
   Genes: MXAN_3800 and MXAN_2179

2. 4-Carboxymethylbut-3-en-4-olide enol-lactonohydrolase, EC 3.1.1.24
   3-oxoadipate-enol-lactone + H2O → 3-Oxoadipate + H+  (cytosol)
   Genes: MXAN_3972 and MXAN_7315

3. Succinyl-CoA:3-oxoadipate CoA-transferase, EC 2.8.3.6
   3-Oxoadipate + Succinyl-CoA ⇌ 3-Oxoadipyl-CoA + Succinate  (cytosol)
   Genes: MXAN_3789 or (MXAN_4265 and MXAN_4264)

Genes: MXAN_3800, MXAN_2179, MXAN_3789, MXAN_4265, MXAN_4264, MXAN_3972, MXAN_7315